Pathway: Carbon fixation in photosynthetic organisms - Paenibacillus sp. FSL R5-0345
KEGG pathway paef00710
Organism: Paenibacillus sp. FSL R5-0345 (Prokaryotes > Bacteria > Bacilli > Paenibacillus)
The steps and any description are KEGG's general ones. This genome's genes are matched to them by orthology.
Class: Metabolism > Energy metabolism

CAM (Crassulacean acid metabolism), dark (module M00168, complete in this genome)
1) Phosphoenolpyruvate + CO2 => Oxaloacetate. Orthophosphate + Oxaloacetate <=> H2O + Phosphoenolpyruvate + CO2 (R00345, EC 4.1.1.31). Catalysed by phosphoenolpyruvate carboxylase: R50345_27445.
2) Oxaloacetate => (S)-Malate. (S)-Malate + NAD+ <=> Oxaloacetate + NADH + H+ (R00342, EC 1.1.1.37). Catalysed by malate dehydrogenase: R50345_09640.

Reductive pentose phosphate cycle (Calvin cycle) (module M00165, partly present)
1) CO2 + D-Ribulose 1,5-bisphosphate => 3-Phospho-D-glycerate. Reaction R00024. No gene is listed for this step.
2) 3-Phospho-D-glycerate => 3-Phospho-D-glyceroyl phosphate. ATP + 3-Phospho-D-glycerate <=> ADP + 3-Phospho-D-glyceroyl phosphate (R01512, EC 2.7.2.3). Catalysed by phosphoglycerate kinase: pgk (R50345_00960).
3) 3-Phospho-D-glyceroyl phosphate => D-Glyceraldehyde 3-phosphate. D-Glyceraldehyde 3-phosphate + Orthophosphate + NAD+ <=> 3-Phospho-D-glyceroyl phosphate + NADH + H+ (R01061, EC 1.2.1.12). Catalysed by glyceraldehyde 3-phosphate dehydrogenase (phosphorylating): R50345_00955.
4) D-Glyceraldehyde 3-phosphate <=> Glycerone phosphate (R01015, EC 5.3.1.1). Catalysed by triosephosphate isomerase (TIM): tpiA (R50345_00965).
5) D-Glyceraldehyde 3-phosphate + Glycerone phosphate => D-Fructose 1,6-bisphosphate. D-Fructose 1,6-bisphosphate <=> Glycerone phosphate + D-Glyceraldehyde 3-phosphate (R01068, EC 4.1.2.13). Catalysed by fructose-bisphosphate aldolase, class I: R50345_17485; fructose-bisphosphate aldolase, class II: R50345_00630.
6) D-Fructose 1,6-bisphosphate => D-Fructose 6-phosphate. D-Fructose 1,6-bisphosphate + H2O <=> D-Fructose 6-phosphate + Orthophosphate (R00762, EC 3.1.3.11). Catalysed by fructose-1,6-bisphosphatase II: glpX (R50345_05185).
7) D-Fructose 6-phosphate + D-Glyceraldehyde 3-phosphate <=> D-Erythrose 4-phosphate + D-Xylulose 5-phosphate (R01067, EC 2.2.1.1). Catalysed by transketolase: R50345_06275.
8) D-Erythrose 4-phosphate + Glycerone phosphate => Sedoheptulose 1,7-bisphosphate. Sedoheptulose 1,7-bisphosphate <=> Glycerone phosphate + D-Erythrose 4-phosphate (R01829, EC 4.1.2.13). Catalysed by fructose-bisphosphate aldolase, class I: R50345_17485; fructose-bisphosphate aldolase, class II: R50345_00630.
9) From the product of step 7: D-Erythrose 4-phosphate + D-Fructose 6-phosphate => Sedoheptulose 7-phosphate + D-Glyceraldehyde 3-phosphate. Sedoheptulose 7-phosphate + D-Glyceraldehyde 3-phosphate <=> D-Erythrose 4-phosphate + D-Fructose 6-phosphate (R08575, EC 2.2.1.2). Catalysed by transaldolase: R50345_12795.
10) From the product of step 8: Sedoheptulose 1,7-bisphosphate => Sedoheptulose 7-phosphate. Reaction R01845. No gene is listed for this step.
11) Sedoheptulose 7-phosphate + D-Glyceraldehyde 3-phosphate <=> D-Ribose 5-phosphate + D-Xylulose 5-phosphate (R01641, EC 2.2.1.1). Catalysed by transketolase: R50345_06275.
12) D-Ribose 5-phosphate <=> D-Ribulose 5-phosphate (R01056, EC 5.3.1.6). Catalysed by ribose 5-phosphate isomerase A: R50345_29725, R50345_12810.
13) From the product of step 11: D-Xylulose 5-phosphate => D-Ribulose 5-phosphate. D-Ribulose 5-phosphate <=> D-Xylulose 5-phosphate (R01529, EC 5.1.3.1). Catalysed by ribulose-phosphate 3-epimerase: R50345_12600.
14) D-Ribulose 5-phosphate => D-Ribulose 1,5-bisphosphate. Reaction R01523. No gene is listed for this step.

Modules complete in this genome
  CAM (Crassulacean acid metabolism), dark (M00168)
